De Novo Triacylglycerol Biosynthesis TG(22:5(4Z,7Z,10Z,13Z,16Z)/22:5(7Z,10Z,13Z,16Z,19Z)/22:6(4Z,7Z,10Z,13Z,16Z,19Z)) (SMP0025618, PW026493)

Organism: Homo sapiens
Category: Metabolic

Description:
A triglyceride (TG, triacylglycerol, TAG, or triacylglyceride) is an ester derived from glycerol and three fatty acids. Triglycerides are the main constituents of body fat in humans and other animals, as well as vegetable fat. They are also present in the blood to enable the bidirectional transference of adipose fat and blood glucose from the liver, and are a major component of human skin oils. (Wikipedia) De novo biosynthesis of triglycerides is also known as the phosphatidic acid pathway, and it is mainly associated with the liver and adipose tissue. All membrane-localized enzymes are coloured dark green in the image. First, dihydroxyacetone phosphate (or glycerone phosphate) from glycolysis is used by the cytosolic enzyme glycerol-3-phosphate dehydrogenase [NAD(+)] to synthesize sn-glycerol 3-phosphate. Second, the mitochondrial outer membrane enzyme glycerol-3-phosphate acyltransferase esterifies an acyl-group to the sn-1 position of sn-glycerol 3-phosphate to form 1-acyl-sn-glycerol 3-phosphate (lysophosphatidic acid or LPA). The next three steps are localized to the endoplasmic reticulum membrane. The enzyme 1-acyl-sn-glycerol-3-phosphate acyltransferase converts LPA into phosphatidic acid (1,2-diacyl-sn-glycerol 3-phosphate) by esterifying an acyl-group to the sn-2 position of the glycerol backbone. Next, magnesium-dependent phosphatidate phosphatase catalyzes the conversion of phosphatidic acid into diacylglycerol. Last, the enzyme diacylglycerol O-acyltransferase synthesizes triacylglycerol from diacylglycerol and a fatty acyl-CoA.

Proteins:
Glycerol-3-phosphate acyltransferase 1, mitochondrial (GPAM, Q9HCL2); Glycerol-3-phosphate dehydrogenase [NAD(+)], cytoplasmic (GPD1, P21695); 1-acyl-sn-glycerol-3-phosphate acyltransferase alpha (AGPAT1, Q99943); Diacylglycerol O-acyltransferase 1 (DGAT1, O75907); Phosphatidate phosphatase LPIN1 (LPIN1, Q14693)

Metabolites:
Clupanodonoyl-CoA; Coenzyme A; DG(22:5(4Z,7Z,10Z,13Z,16Z)/22:5(7Z,10Z,13Z,16Z,19Z)/0:0); Dihydroxyacetone phosphate; Docosahexaenoyl-CoA; Glycerol 3-phosphate; Hydrogen Ion; LPA(22:5(4Z,7Z,10Z,13Z,16Z)/0:0); NAD; NADH; Osbondoyl-CoA; PA(22:5(4Z,7Z,10Z,13Z,16Z)/22:5(7Z,10Z,13Z,16Z,19Z)); Phosphate; TG(22:5(4Z,7Z,10Z,13Z,16Z)/22:5(7Z,10Z,13Z,16Z,19Z)/22:6(4Z,7Z,10Z,13Z,16Z,19Z)); Water

Reactions:
1. NADH + Dihydroxyacetone phosphate + Hydrogen Ion => NAD + Glycerol 3-phosphate; enzyme: Glycerol-3-phosphate dehydrogenase [NAD(+)], cytoplasmic (GPD1)
2. Osbondoyl-CoA + Glycerol 3-phosphate => Coenzyme A + LPA(22:5(4Z,7Z,10Z,13Z,16Z)/0:0); enzyme: Glycerol-3-phosphate acyltransferase 1, mitochondrial (GPAM)
3. Clupanodonoyl-CoA + LPA(22:5(4Z,7Z,10Z,13Z,16Z)/0:0) => Coenzyme A + PA(22:5(4Z,7Z,10Z,13Z,16Z)/22:5(7Z,10Z,13Z,16Z,19Z)); enzyme: 1-acyl-sn-glycerol-3-phosphate acyltransferase alpha (AGPAT1)
4. Water + PA(22:5(4Z,7Z,10Z,13Z,16Z)/22:5(7Z,10Z,13Z,16Z,19Z)) => DG(22:5(4Z,7Z,10Z,13Z,16Z)/22:5(7Z,10Z,13Z,16Z,19Z)/0:0) + Phosphate; enzyme: Phosphatidate phosphatase LPIN1 (LPIN1)
5. Docosahexaenoyl-CoA + DG(22:5(4Z,7Z,10Z,13Z,16Z)/22:5(7Z,10Z,13Z,16Z,19Z)/0:0) => Coenzyme A + TG(22:5(4Z,7Z,10Z,13Z,16Z)/22:5(7Z,10Z,13Z,16Z,19Z)/22:6(4Z,7Z,10Z,13Z,16Z,19Z)); enzyme: Diacylglycerol O-acyltransferase 1 (DGAT1)

Linked pathways:
Glycolysis via Dihydroxyacetone phosphate

References:
PMID 18238778, PMID 21873652, PMID 16214399, PMID 8944226, PMID 24549054, PMID 7772607, PMID 14702039, PMID 17974005